Generic genome-scale metabolic model of Homo sapiens (WalhoutLab/eFPA): Beta oxidation of di-unsaturated fatty acids (n-6) (peroxisomal)
Organism: Homo sapiens
19 reactions and 11 genes.

- linoleoyl-CoA + O2 -> H2O2 + trans,cis,cis-2,9,12-octadecatrienoyl-CoA in the peroxisome. HMR_3301 (EC 1.3.3.6), encoded by ACOX3 or ACOX1. PMID 8973539, 10407780, 11356167.
- H2O + trans,cis,cis-2,9,12-octadecatrienoyl-CoA -> (3S)-3-hydroxylinoleoyl-CoA in the peroxisome. HMR_3302 (EC 4.2.1.17), encoded by HADHA and EHHADH and ECI1 and ECI2. PMID 9920399, 10407780, 7923814, 9568246.
- (3S)-3-hydroxylinoleoyl-CoA + NAD+ -> 3-oxolinoleoyl-CoA + H+ + NADH in the peroxisome. HMR_3304 (EC 1.1.1.35, 1.1.1.211), encoded by ACAA1 and EHHADH and HSD17B4. PMID 7846063.
- 3-oxolinoleoyl-CoA + CoA -> acetyl-CoA + cis,cis-palmito-7,10-dienoyl-CoA in the peroxisome. HMR_3305 (EC 2.3.1.16), encoded by ACAA1 and MYO5B. PMID 10407780, 9920399, 7923814, 9568246.
- cis,cis-palmito-7,10-dienoyl-CoA + O2 -> H2O2 + trans,cis,cis-2,7,10-hexadecatrienoyl-CoA in the peroxisome. HMR_3306 (EC 1.3.3.6), encoded by ACOX3 or ACOX1. PMID 8973539, 10407780, 11356167.
- H2O + trans,cis,cis-2,7,10-hexadecatrienoyl-CoA -> (3S)-3-hydroxy-cis,cis-palmito-7,10-dienoyl-CoA in the peroxisome. HMR_3307 (EC 4.2.1.17), encoded by HADHA and EHHADH and ECI1 and ECI2. PMID 9920399, 9568246, 7923814, 10407780, 7775433.
- (3S)-3-hydroxy-cis,cis-palmito-7,10-dienoyl-CoA + NAD+ -> 3-oxo-cis,cis-7,10-hexadecadienoyl-CoA + H+ + NADH in the peroxisome. HMR_3309 (EC 1.1.1.35, 1.1.1.211), encoded by ACAA1 and EHHADH and HSD17B4. PMID 10407780, 7775433.
- 3-oxo-cis,cis-7,10-hexadecadienoyl-CoA + CoA -> acetyl-CoA + cis,cis-myristo-5,8-dienoyl-CoA in the peroxisome. HMR_3310 (EC 2.3.1.16), encoded by ACAA1 and MYO5B. PMID 10407780, 9568246, 7923814, 9920399, 7775433.
- cis,cis-myristo-5,8-dienoyl-CoA + O2 -> H2O2 + trans-2-cis,cis-5,8-tetradecatrienoyl-CoA in the peroxisome. HMR_3311 (EC 1.3.3.6), encoded by ACOX3 or ACOX1. PMID 8973539, 10407780, 11356167.
- H2O + trans-2-cis,cis-5,8-tetradecatrienoyl-CoA -> 3(S)-hydroxy-(5Z,8Z)-tetradecadienoyl-CoA in the peroxisome. HMR_3312 (EC 4.2.1.17), encoded by HADHA and EHHADH and ECI1 and ECI2. PMID 9920399, 10407780, 7923814, 9568246.
- 3(S)-hydroxy-(5Z,8Z)-tetradecadienoyl-CoA + NAD+ -> 3-oxo-cis,cis-5,8-tetradecadienoyl-CoA + H+ + NADH in the peroxisome. HMR_3314 (EC 1.1.1.35, 1.1.1.211), encoded by ACAA1 and EHHADH and HSD17B4. PMID 11451959.
- 3-oxo-cis,cis-5,8-tetradecadienoyl-CoA + CoA -> acetyl-CoA + cis,cis-3,6-dodecadienoyl-CoA in the peroxisome. HMR_3315 (EC 2.3.1.16), encoded by ACAA1 and MYO5B. PMID 10407780, 9920399, 7923814, 9568246.
- cis,cis-3,6-dodecadienoyl-CoA -> trans,cis-lauro-2,6-dienoyl-CoA in the peroxisome. HMR_3316 (EC 5.3.3.8), encoded by HADHA and EHHADH and ECI1 and ECI2. PMID 10407780.
- H2O + trans,cis-lauro-2,6-dienoyl-CoA -> (3S)-3-hydroxydodec-cis-6-enoyl-CoA in the peroxisome. HMR_3317 (EC 4.2.1.17), encoded by HADHA and EHHADH and ECI1 and ECI2. PMID 9920399, 10407780, 7923814, 9568246.
- (3S)-3-hydroxydodec-cis-6-enoyl-CoA + NAD+ -> 3-oxolaur-6-cis-enoyl-CoA + H+ + NADH in the peroxisome. HMR_3319 (EC 1.1.1.35, 1.1.1.211), encoded by ACAA1 and EHHADH and HSD17B4.
- 3-oxolaur-6-cis-enoyl-CoA + CoA -> 4-cis-decenoyl-CoA + acetyl-CoA in the peroxisome. HMR_3320 (EC 2.3.1.16), encoded by ACAA1 and MYO5B. PMID 7923814, 9920399, 10407780, 9568246.
- 4-cis-decenoyl-CoA -> 2-trans-4-cis-decadienoyl-CoA + 2 H+ in the peroxisome. Acyl Coenzyme A Oxidase (EC 1.3.3.6), encoded by ACOX3 or ACOX1. PMID 8973539, 10407780, 11356167.
- 2-trans-4-cis-decadienoyl-CoA + H+ + NADH -> NAD+ + trans-3-decenoyl-CoA in the peroxisome. 2, 4-Dienoyl Coenzyme A Reductase (NADPH) (EC 1.3.1.34), encoded by DECR1 or DECR2. PMID 7775433, 11356164.
- (2E)-decenoyl-CoA <-> trans-3-decenoyl-CoA in the peroxisome. HMR_3323 (EC 5.3.3.8), encoded by HADHA and EHHADH and ECI1 and ECI2.

Genes: ACOX3, ACOX1, HADHA, EHHADH, ECI1, ECI2, ACAA1, HSD17B4, MYO5B, DECR1, DECR2